KBase model GCF_000253035.1: Streptomycin biosynthesis
Organism: Parachlamydia acanthamoebae UV-7
5 reactions and 6 genes.
The model file names no subsystems; reactions are grouped by the subsystem or pathway that their identifiers have in BiGG, VMH, KEGG or MetaCyc, so a group may be only a fragment of its pathway.

1. dTTP:alpha-D-glucose-1-phosphate thymidylyltransferase, EC 2.7.7.24
   Glucose-1-phosphate + TTP ⇌ PPi + dTDPglucose  (cytosol)
   Genes: PUV_RS02135

2. dTDPglucose 4,6-hydro-lyase, EC 4.2.1.46
   dTDPglucose → H2O + dTDP-4-oxo-6-deoxy-D-glucose  (cytosol)
   Genes: PUV_RS02130

3. dTDP-4-dehydro-6-deoxy-D-glucose 3,5-epimerase, EC 5.1.3.13
   dTDP-4-oxo-6-deoxy-D-glucose ⇌ dTDP-4-oxo-L-rhamnose  (cytosol)
   Genes: PUV_RS02140 and PUV_RS12310

4. dTDP-6-deoxy-L-mannose:NADP+ 4-oxidoreductase, EC 1.1.1.133
   NADPH + H+ + dTDP-4-oxo-L-rhamnose → NADP + dTDP-rhamnose  (cytosol)

5. 1D-myo-Inositol 3-phosphate phosphohydrolase, EC 3.1.3.25
   H2O + Inositol 3-phosphate → Phosphate + L-Inositol  (cytosol)
   Genes: PUV_RS00040 and PUV_RS02945